Oxidative phosphorylation in an organism or community that the file does not name
Subsystem of Model Exported from COBRA Toolbox (SystemsBioinformatics/ecmtool), a genome-scale metabolic model of an organism or community that the file does not name. It holds 5 reactions and 36 genes.

1. F-ATPase (rxn10042), EC 3.6.3.14
   ADP [cytosol_0] + Phosphate [cytosol_0] + 4 H+ [extracellular_0] -> H2O [cytosol_0] + ATP [cytosol_0] + 3 H+ [cytosol_0]
   Genes: RL_RS04835 and RL_RS22745 and RL_RS04845 and RL_RS04840 and RL_RS04825 and RL_RS22730 and RL_RS22735 and RL_RS22740 and RL_RS04830 and RL_RS22720
   Note: All genes identified as essential/ insertions causing growth defects on minimal media according to Wheatley et al. 2017; all proteins except for RL_RS04825, RL_RS04830 and RL_RS04835 identified in bacteroid proteome

2. NADH dehydrogenase (ubiquinone-8 & 3.5 protons) (rxn10122), EC 1.6.5.3
   NADH [cytosol_0] + 4.5 H+ [cytosol_0] + Ubiquinone-8 [cytosol_0] -> NAD [cytosol_0] + 3.5 H+ [extracellular_0] + Ubiquinol-8 [cytosol_0]
   Genes: RL_RS08915 and RL_RS08845 and RL_RS08905 and RL_RS08885 and RL_RS08850 and RL_RS08875 and RL_RS08865 and RL_RS08840 and RL_RS08895 and RL_RS08890 and RL_RS08870 and RL_RS08880 and RL_RS08855 and RL_RS08900 and RL_RS08910
   Note: All genes identified as essential/ insertions causing growth defects on minimal media according to Wheatley et al. 2017; NuoC, NuoE and NuoG identified in bacteroid proteome

3. FADH2 dependent ubiquinone reduction (rxnFADH2)
   FADH2 + Ubiquinone-8 -> FAD + Ubiquinol-8  (cytosol_0)
   Genes: RL_RS08840 and RL_RS08845 and RL_RS08850 and RL_RS08855 and RL_RS08865 and RL_RS08870 and RL_RS08875 and RL_RS08880 and RL_RS08885 and RL_RS08890 and RL_RS08895 and RL_RS08900 and RL_RS08905 and RL_RS08910 and RL_RS08915

4. Ferrocytochrome-c:oxygen oxidoreductase (rxn00058), EC 1.9.3.1
   O2 + 4 H+ + 4 Cytochrome c2+ <-> 2 H2O + 4 Cytochrome c3+  (cytosol_0)
   Genes: (RL_RS28400 and RL_RS28405 and RL_RS28410 and RL_RS28415) or (RL_RS25960 and RL_RS25965 and RL_RS25970 and RL_RS25975)
   Note: All proteins increased in abundance in bacteroid proteome or genes strongly up-regulated

5. Cytochrome C reductase (rxn12750), EC 1.10.2.2
   2 Cytochrome c3+ [cytosol_0] + Ubiquinol-8 [cytosol_0] -> 2 H+ [extracellular_0] + 2 Cytochrome c2+ [cytosol_0] + Ubiquinone-8 [cytosol_0]
   Genes: RL_RS17940 and RL_RS17945 and RL_RS17950
   Note: Abundance of all proteins at least 2-fold increased in bacteroid proteome

Genes: RL_RS28400, RL_RS28405, RL_RS28410, RL_RS28415, RL_RS25960, RL_RS25965, RL_RS25970, RL_RS25975, RL_RS04835, RL_RS22745, RL_RS04845, RL_RS04840, RL_RS04825, RL_RS22730, RL_RS22735, RL_RS22740, RL_RS04830, RL_RS22720, RL_RS08915, RL_RS08845, RL_RS08905, RL_RS08885, RL_RS08850, RL_RS08875, RL_RS08865, RL_RS08840, RL_RS08895, RL_RS08890, RL_RS08870, RL_RS08880, RL_RS08855, RL_RS08900, RL_RS08910, RL_RS17940, RL_RS17945, RL_RS17950